Brevundimonas-naejangsanensis (paromita98/RECONSTRUCTION-OF-GENOME-SCALE-METABOLIC-MODEL): L-methionine degradation III
Organism: Brevundimonas naejangsanensis
18 reactions and 2 genes.

reaction | equation | compartment | EC | gene rule | PMID
pyruvate:thiamin diphosphate acetaldehydetransferase (decarboxylating) | H+ + Pyruvate + TPP => CO2 + 2-Hydroxyethyl-ThPP | cytosol | 2.2.1.6, 4.1.3.18 | NZ_CP032707_1_1284539_1282872 and NZ_CP032707_1_1406975_1405965 | -
Ethanol:NAD+ oxidoreductase | NAD + Ethanol <=> H+ + NADH + Acetaldehyde | cytosol | 1.1.1.1 | - | -
Glycerol:NAD+ oxidoreductase | NAD + Glycerol <=> H+ + NADH + D-Glyceraldehyde | cytosol | 1.1.1.1 | - | -
Retinol:NAD+ oxidoreductase | NAD + Retinol <=> H+ + NADH + Retinal | cytosol | 1.1.1.1 | - | -
Propane-1,3-diol:NAD+ 1-oxidoreductase | H+ + NADH + Propanal <=> NAD + Optal | cytosol | 1.1.1.1 | - | -
Phenylethylalcohol:NAD+ oxidoreductase | NAD + 2-phenylethanol <=> H+ + NADH + alpha-Tolualdehyde | cytosol | 1.1.1.1 | - | -
4-Hydroxyphenylethanol:NAD+ oxidoreductase | NAD + Tyrosol <=> H+ + NADH + 4-Hydroxyphenylacetaldehyde | cytosol | 1.1.1.1 | - | -
rxn03282 | NAD + 5beta-Cholestane-3alpha,7alpha,26-triol <=> H+ + NADH + 3alpha,7alpha-Dihydroxy-5beta-cholestan-26-al | cytosol | 1.1.1.1 | - | -
3,4-Dihydroxyphenylethyleneglycol:NAD+ oxidoreductase | NAD + 3,4-Dihydroxyphenylethyleneglycol <=> H+ + NADH + 3,4-Dihydroxymandelaldehyde | cytosol | 1.1.1.1 | - | -
3-Methylbutanol:NAD(P) oxidoreductase | NAD + Isoamyl alcohol <=> H+ + NADH + 3-Methylbutanal | cytosol | 1.1.1.1 | - | -
1-hydroxymethylnaphthalene:NAD+ oxidoreductase | NAD + 1-Naphthalenemethanol <=> H+ + NADH + 1-Naphthaldehyde | cytosol | 1.1.1.1 | - | -
(2-naphthyl)methanol:NAD+ oxidoreductase | NAD + (2-Naphthyl)methanol <=> H+ + NADH + 2-Naphthaldehyde | cytosol | 1.1.1.1 | - | -
Trichloroethanol:NAD+ oxidoreductase | H+ + NADH + Chloral hydrate => H2O + NAD + Trichloroethanol | cytosol | 1.1.1.1 | - | -
alcophosphamide:NAD+ oxidoreductase | H+ + NADH + Aldophosphamide <=> NAD + Alcophosphamide | cytosol | 1.1.1.1 | - | -
2-phenyl-1,3-propanediol monocarbamate:NAD+ oxidoreductase | NAD + 2-Phenyl-1,3-propanediol monocarbamate <=> H+ + NADH + 3-Carbamoyl-2-phenylpropionaldehyde | cytosol | 1.1.1.1 | - | -
4-hydroxy-5-phenyltetrahydro-1,3-oxazin-2-one:NAD+ oxidoreductase | NAD + 4-Hydroxy-5-phenyltetrahydro-1,3-oxazin-2-one <=> H+ + NADH + 5-Phenyl-1,3-oxazinane-2,4-dione | cytosol | 1.1.1.1 | - | -
trans-3-Chloro-2-propene-1-ol:NAD+ oxidoreductase | NAD + trans-3-Chloro-2-propene-1-ol <=> H+ + NADH + 3-Chloroallyl aldehyde | cytosol | 1.1.1.1 | - | -
cis-3-Chloro-2-propene-1-ol:NAD+ oxidoreductase | NAD + cis-3-Chloro-2-propene-1-ol <=> H+ + NADH + cis-3-Chloroallyl aldehyde | cytosol | 1.1.1.1 | - | -

Genes: NZ_CP032707_1_1284539_1282872, NZ_CP032707_1_1406975_1405965